Fatty acid degradation in an organism or community that the file does not name
Subsystem of Genome-scale model of Yarrowia lipolytica (edkerk/YarrowiaLipolytica-GEM), a genome-scale metabolic model of an organism or community that the file does not name. It holds 95 reactions.

1. acetyl-CoA C-acyltransferase (palmitoyl-CoA), EC 2.3.1.16
   3-oxooctadecanoyl-CoA + CoA → acetyl-CoA + palmitoyl-CoA  (peroxisome)

2. acyl-CoA oxidase (hexadecanoyl-CoA), EC 1.3.3.6
   palmitoyl-CoA + oxygen → hydrogen peroxide + hexadec-2-enoyl-CoA  (peroxisome)

3. acyl-CoA oxidase (decanoyl-CoA), EC 1.3.3.6
   decanoyl-CoA + oxygen → hydrogen peroxide + trans-dec-2-enoyl-CoA  (peroxisome)

4. acyl-CoA oxidase (dodecanoyl-CoA), EC 1.3.3.6
   lauroyl-CoA + oxygen → hydrogen peroxide + trans-dodec-2-enoyl-CoA  (peroxisome)

5. acyl-CoA oxidase (hexacosanoyl-CoA), EC 1.3.3.6
   oxygen + hexacosanoyl-CoA → hydrogen peroxide + trans-hexacos-2-enoyl-CoA  (peroxisome)

6. acyl-CoA oxidase (tetradecanoyl-CoA), EC 1.3.3.6
   myristoyl-CoA + oxygen → hydrogen peroxide + trans-tetradec-2-enoyl-CoA  (peroxisome)

7. fatty-acyl-CoA synthase (n-C16:0CoA)
   21 H+ + 14 NADPH + acetyl-CoA + 7 malonyl-CoA → 7 H2O + 14 NADP(+) + 7 CoA + 7 CO2 + palmitoyl-CoA  (cytoplasm)

8. fatty-acyl-CoA synthase (n-C18:0CoA)
   24 H+ + 16 NADPH + acetyl-CoA + 8 malonyl-CoA → 8 H2O + 16 NADP(+) + 8 CoA + 8 CO2 + stearoyl-CoA  (cytoplasm)

9. fatty-acid--CoA ligase (dodecanoate), ER membrane
   CoA + ATP + laurate ⇌ diphosphate + lauroyl-CoA + AMP  (endoplasmic reticulum membrane)

10. fatty-acid--CoA ligase (tetradecanoate), ER membrane
   CoA + ATP + myristate ⇌ diphosphate + myristoyl-CoA + AMP  (endoplasmic reticulum membrane)

11. fatty-acid--CoA ligase (hexadecanoate), ER membrane
   CoA + ATP + palmitate ⇌ diphosphate + palmitoyl-CoA + AMP  (endoplasmic reticulum membrane)

12. fatty-acid--CoA ligase (hexadecenoate), ER membrane
   CoA + ATP + palmitoleate ⇌ palmitoleoyl-CoA + diphosphate + AMP  (endoplasmic reticulum membrane)

13. fatty-acid--CoA ligase (octadecanoate), ER membrane
   CoA + ATP + stearate ⇌ diphosphate + stearoyl-CoA + AMP  (endoplasmic reticulum membrane)

14. fatty-acid--CoA ligase (octadecenoate), ER membrane
   CoA + ATP + oleate ⇌ oleoyl-CoA + diphosphate + AMP  (endoplasmic reticulum membrane)

15. fatty-acid--CoA ligase (dodecanoate), lipid particle
   CoA + ATP + laurate ⇌ diphosphate + AMP + lauroyl-CoA  (lipid particle)

16. fatty-acid--CoA ligase (tetradecanoate), lipid particle
   CoA + ATP + myristate ⇌ diphosphate + AMP + myristoyl-CoA  (lipid particle)

17. fatty-acid--CoA ligase (hexadecanoate), lipid particle
   CoA + ATP + palmitate ⇌ diphosphate + AMP + palmitoyl-CoA  (lipid particle)

18. fatty-acid--CoA ligase (hexadecenoate), lipid particle
   CoA + ATP + palmitoleate ⇌ diphosphate + AMP + palmitoleoyl-CoA  (lipid particle)

19. fatty-acid--CoA ligase (octadecanoate), lipid particle
   CoA + ATP + stearate ⇌ diphosphate + AMP + stearoyl-CoA  (lipid particle)

20. fatty-acid--CoA ligase (octadecenoate), lipid particle
   CoA + ATP + oleate ⇌ diphosphate + AMP + oleoyl-CoA  (lipid particle)

21. fatty-acid--CoA ligase (hexadecenoate), peroxisome, EC 6.2.1.3
   CoA + ATP + palmitoleate ⇌ AMP + diphosphate + palmitoleoyl-CoA  (peroxisome)

22. acyl-CoA oxidase (palmitoleoyl-CoA), EC 1.3.3.6
   oxygen + palmitoleoyl-CoA → hydrogen peroxide + trans-2,cis-9-hexadecadienoyl-CoA  (peroxisome)

23. 2-enoyl-CoA hydratase (3-hydroxy-cis-hexadec-9-enoyl-CoA)
   H2O + trans-2,cis-9-hexadecadienoyl-CoA → (R)-3-hydroxy-cis-hexadec-9-enoyl-CoA  (peroxisome)

24. 3-hydroxyacyl-CoA dehydrogenase (3-oxo-cis-hexadec-9-enoyl-CoA)
   NAD + (R)-3-hydroxy-cis-hexadec-9-enoyl-CoA → H+ + NADH + 3-oxo-cis-hexadec-9-enoyl-CoA  (peroxisome)

25. acetyl-CoA C-acyltransferase (cis-tetradec-7-enoyl-CoA)
   CoA + 3-oxo-cis-hexadec-9-enoyl-CoA → acetyl-CoA + cis-tetradec-7-enoyl-CoA  (peroxisome)

26. acyl-CoA oxidase (cis-tetradec-7-enoyl-CoA), EC 1.3.3.6
   oxygen + cis-tetradec-7-enoyl-CoA → hydrogen peroxide + trans-2,cis-7-tetradecadienoyl-CoA  (peroxisome)

27. 2-enoyl-CoA hydratase (3-hydroxy-cis-tetradec-7-enoyl-CoA)
   H2O + trans-2,cis-7-tetradecadienoyl-CoA → (R)-3-hydroxy-cis-tetradec-7-enoyl-CoA  (peroxisome)

28. 3-hydroxyacyl-CoA dehydrogenase (3-oxo-cis-tetradec-7-enoyl-CoA)
   NAD + (R)-3-hydroxy-cis-tetradec-7-enoyl-CoA → H+ + NADH + 3-oxo-cis-tetradec-7-enoyl-CoA  (peroxisome)

29. acetyl-CoA C-acyltransferase (cis-dodec-5-enoyl-CoA)
   CoA + 3-oxo-cis-tetradec-7-enoyl-CoA → acetyl-CoA + cis-dodec-5-enoyl-CoA  (peroxisome)

30. acyl-CoA oxidase (cis-dodec-5-enoyl-CoA), EC 1.3.3.6
   oxygen + cis-dodec-5-enoyl-CoA → hydrogen peroxide + trans-2,cis-5-dodecadienoyl-CoA  (peroxisome)

31. 2-enoyl-CoA hydratase (3-hydroxy-cis-dodec-5-enoyl-CoA)
   H2O + trans-2,cis-5-dodecadienoyl-CoA → (R)-3-hydroxy-cis-dodec-5-enoyl-CoA  (peroxisome)

32. 3-hydroxyacyl-CoA dehydrogenase (3-oxo-cis-dodec-5-enoyl-CoA)
   NAD + (R)-3-hydroxy-cis-dodec-5-enoyl-CoA → H+ + NADH + 3-oxo-cis-dodec-5-enoyl-CoA  (peroxisome)

33. acetyl-CoA C-acyltransferase (cis-dec-3-enoyl-CoA)
   CoA + 3-oxo-cis-dodec-5-enoyl-CoA → acetyl-CoA + cis-dec-3-enoyl-CoA  (peroxisome)

34. delta3,delta2-enoyl-CoA isomerase (cis-dec-3-enoyl-CoA)
   cis-dec-3-enoyl-CoA → trans-dec-2-enoyl-CoA  (peroxisome)

35. delta3,delta2-enoyl-CoA isomerase (trans-2,cis-5-dodecadienoyl-CoA)
   trans-2,cis-5-dodecadienoyl-CoA → trans-3,cis-5-dodecadienoyl-CoA  (peroxisome)

36. delta(3,5)-delta(2,4)-dienoyl-CoA isomerase (trans-3,cis-5-dodecadienoyl-CoA)
   trans-3,cis-5-dodecadienoyl-CoA → trans-2,trans-4-dodecadienoyl-CoA  (peroxisome)

37. 2,4-dienoyl-CoA reductase (trans-2,trans-4-dodecadienoyl-CoA)
   H+ + NADPH + trans-2,trans-4-dodecadienoyl-CoA → NADP(+) + trans-dodec-3-enoyl-CoA  (peroxisome)

38. delta3,delta2-enoyl-CoA isomerase (trans-dodec-3-enoyl-CoA)
   trans-dodec-3-enoyl-CoA → trans-dodec-2-enoyl-CoA  (peroxisome)

39. fatty-acid--CoA ligase (octadecanoate), peroxisome, EC 6.2.1.3
   CoA + ATP + stearate ⇌ stearoyl-CoA + AMP + diphosphate  (peroxisome)

40. acyl-CoA oxidase (octadecanoyl-CoA), EC 1.3.3.6
   oxygen + stearoyl-CoA → hydrogen peroxide + trans-octadec-2-enoyl-CoA  (peroxisome)

41. fatty-acid--CoA ligase (octadecenoate), peroxisome, EC 6.2.1.3
   CoA + ATP + oleate ⇌ AMP + diphosphate + oleoyl-CoA  (peroxisome)

42. acyl-CoA oxidase (oleoyl-CoA), EC 1.3.3.6
   oxygen + oleoyl-CoA → hydrogen peroxide + trans-2,cis-9-octadecadienoyl-CoA  (peroxisome)

43. 2-enoyl-CoA hydratase (3-hydroxy-cis-octadec-9-enoyl-CoA)
   H2O + trans-2,cis-9-octadecadienoyl-CoA → (R)-3-hydroxy-cis-octadec-9-enoyl-CoA  (peroxisome)

44. 3-hydroxyacyl-CoA dehydrogenase (3-oxo-cis-octadec-9-enoyl-CoA)
   NAD + (R)-3-hydroxy-cis-octadec-9-enoyl-CoA → H+ + NADH + 3-oxo-cis-octadec-9-enoyl-CoA  (peroxisome)

45. acetyl-CoA C-acyltransferase (cis-hexadec-7-enoyl-CoA)
   CoA + 3-oxo-cis-octadec-9-enoyl-CoA → acetyl-CoA + cis-hexadec-7-enoyl-CoA  (peroxisome)

46. acyl-CoA oxidase (cis-hexadec-7-enoyl-CoA), EC 1.3.3.6
   oxygen + cis-hexadec-7-enoyl-CoA → hydrogen peroxide + trans-2,cis-7-hexadecadienoyl-CoA  (peroxisome)

47. 2-enoyl-CoA hydratase (3-hydroxy-cis-hexadec-7-enoyl-CoA)
   H2O + trans-2,cis-7-hexadecadienoyl-CoA → (R)-3-hydroxy-cis-hexadec-7-enoyl-CoA  (peroxisome)

48. 3-hydroxyacyl-CoA dehydrogenase (3-oxo-cis-hexadec-7-enoyl-CoA)
   NAD + (R)-3-hydroxy-cis-hexadec-7-enoyl-CoA → H+ + NADH + 3-oxo-cis-hexadec-7-enoyl-CoA  (peroxisome)

49. acetyl-CoA C-acyltransferase (cis-tetradec-5-enoyl-CoA)
   CoA + 3-oxo-cis-hexadec-7-enoyl-CoA → acetyl-CoA + cis-tetradec-5-enoyl-CoA  (peroxisome)

50. acyl-CoA oxidase (cis-tetradec-5-enoyl-CoA), EC 1.3.3.6
   oxygen + cis-tetradec-5-enoyl-CoA → hydrogen peroxide + trans-2,cis-5-tetradecadienoyl-CoA  (peroxisome)

51. 2-enoyl-CoA hydratase (3-hydroxy-cis-tetradec-5-enoyl-CoA)
   H2O + trans-2,cis-5-tetradecadienoyl-CoA → (R)-3-hydroxy-cis-tetradec-5-enoyl-CoA  (peroxisome)

52. 3-hydroxyacyl-CoA dehydrogenase (3-oxo-cis-tetradec-5-enoyl-CoA)
   NAD + (R)-3-hydroxy-cis-tetradec-5-enoyl-CoA → H+ + NADH + 3-oxo-cis-tetradec-5-enoyl-CoA  (peroxisome)

53. acetyl-CoA C-acyltransferase (cis-dodec-3-enoyl-CoA)
   CoA + 3-oxo-cis-tetradec-5-enoyl-CoA → acetyl-CoA + cis-dodec-3-enoyl-CoA  (peroxisome)

54. delta3,delta2-enoyl-CoA isomerase (cis-dodec-3-enoyl-CoA)
   cis-dodec-3-enoyl-CoA → trans-dodec-2-enoyl-CoA  (peroxisome)

55. delta3,delta2-enoyl-CoA isomerase (trans-2,cis-5-tetradecadienoyl-CoA)
   trans-2,cis-5-tetradecadienoyl-CoA → trans-3,cis-5-tetradecadienoyl-CoA  (peroxisome)

56. delta(3,5)-delta(2,4)-dienoyl-CoA isomerase (trans-3,cis-5-tetradecadienoyl-CoA)
   trans-3,cis-5-tetradecadienoyl-CoA → trans-2,trans-4-tetradecadienoyl-CoA  (peroxisome)

57. 2,4-dienoyl-CoA reductase (trans-2,trans-4-tetradecadienoyl-CoA)
   H+ + NADPH + trans-2,trans-4-tetradecadienoyl-CoA → NADP(+) + trans-tetradec-3-enoyl-CoA  (peroxisome)

58. delta3,delta2-enoyl-CoA isomerase (trans-tetradec-3-enoyl-CoA)
   trans-tetradec-3-enoyl-CoA → trans-tetradec-2-enoyl-CoA  (peroxisome)

59. fatty-acid--CoA ligase (arachidate), cell envelope
   ATP + CoA + arachidate ⇌ AMP + diphosphate + icosanoyl-CoA  (cell envelope)

60. fatty-acid--CoA ligase (behenate), cell envelope
   ATP + CoA + behenate ⇌ AMP + diphosphate + docosanoyl-CoA  (cell envelope)

61. fatty-acid--CoA ligase (lignoceric acid), cell envelope
   ATP + CoA + lignoceric acid ⇌ AMP + diphosphate + tetracosanoyl-CoA  (cell envelope)

62. fatty-acid--CoA ligase (cerotic acid), cell envelope
   ATP + CoA + cerotic acid ⇌ AMP + diphosphate + hexacosanoyl-CoA  (cell envelope)

63. fatty-acid--CoA ligase (behenate), ER membrane
   CoA + ATP + behenate ⇌ diphosphate + docosanoyl-CoA + AMP  (endoplasmic reticulum membrane)

64. fatty-acid--CoA ligase (lignoceric acid), ER membrane
   CoA + ATP + lignoceric acid ⇌ diphosphate + tetracosanoyl-CoA + AMP  (endoplasmic reticulum membrane)

65. fatty-acid--CoA ligase (cerotic acid), ER membrane
   CoA + ATP + cerotic acid ⇌ diphosphate + hexacosanoyl-CoA + AMP  (endoplasmic reticulum membrane)

66. fatty-acid--CoA ligase (behenate), lipid particle
   CoA + ATP + behenate ⇌ diphosphate + AMP + docosanoyl-CoA  (lipid particle)

67. fatty-acid--CoA ligase (lignoceric acid), lipid particle
   CoA + ATP + lignoceric acid ⇌ diphosphate + AMP + tetracosanoyl-CoA  (lipid particle)

68. fatty-acid--CoA ligase (cerotic acid), lipid particle
   CoA + ATP + cerotic acid ⇌ diphosphate + AMP + hexacosanoyl-CoA  (lipid particle)

69. acyl-CoA oxidase (octanoyl-CoA), EC 1.3.3.6
   octanoyl-CoA + oxygen → hydrogen peroxide + trans-oct-2-enoyl-CoA  (peroxisome)

70. 2-enoyl-CoA hydratase (3-hydroxyoctanoyl-CoA), EC 4.2.1.17
   H2O + trans-oct-2-enoyl-CoA → (R)-3-hydroxyoctanoyl-CoA  (peroxisome)

71. 3-hydroxyacyl-CoA dehydrogenase (3-oxooctanoyl-CoA), EC 1.1.1.35
   NAD + (R)-3-hydroxyoctanoyl-CoA → H+ + NADH + 3-oxooctanoyl-CoA  (peroxisome)

72. acetyl-CoA C-acyltransferase (hexanoyl-CoA), EC 2.3.1.16
   CoA + 3-oxooctanoyl-CoA → acetyl-CoA + hexanoyl-CoA  (peroxisome)

73. acyl-CoA oxidase (hexanoyl-CoA), EC 1.3.3.6
   oxygen + hexanoyl-CoA → hydrogen peroxide + trans-hex-2-enoyl-CoA  (peroxisome)

74. 2-enoyl-CoA hydratase (3-hydroxyhexanoyl-CoA), EC 4.2.1.17
   H2O + trans-hex-2-enoyl-CoA → (R)-3-hydroxyhexanoyl-CoA  (peroxisome)

75. 3-hydroxyacyl-CoA dehydrogenase (3-oxohexanoyl-CoA), EC 1.1.1.35
   NAD + (R)-3-hydroxyhexanoyl-CoA → H+ + NADH + 3-oxohexanoyl-CoA  (peroxisome)

76. acetyl-CoA C-acyltransferase (butanoyl-CoA), EC 2.3.1.16
   CoA + 3-oxohexanoyl-CoA → acetyl-CoA + butanoyl-CoA  (peroxisome)

77. acyl-CoA oxidase (butanoyl-CoA), EC 1.3.3.6
   oxygen + butanoyl-CoA → hydrogen peroxide + trans-but-2-enoyl-CoA  (peroxisome)

78. 2-enoyl-CoA hydratase (3-hydroxybutanoyl-CoA), EC 4.2.1.17
   H2O + trans-but-2-enoyl-CoA → (R)-3-hydroxybutanoyl-CoA  (peroxisome)

79. 3-hydroxyacyl-CoA dehydrogenase (3-oxobutanoyl-CoA), EC 1.1.1.35
   NAD + (R)-3-hydroxybutanoyl-CoA → H+ + NADH + acetoacetyl-CoA  (peroxisome)

80. acetyl-CoA C-acyltransferase (acetyl-CoA)
   CoA + acetoacetyl-CoA → 2 acetyl-CoA  (peroxisome)

81. 3-hydroxyacyl-CoA dehydrogenase (3-oxohexacosanoyl-CoA)
   NAD + (R)-3-hydroxyhexacosanoyl-CoA → H+ + NADH + 3-oxohexacosanoyl-CoA  (peroxisome)

82. acetyl-CoA C-acyltransferase (tetracosanoyl-CoA), EC 2.3.1.16
   CoA + 3-oxohexacosanoyl-CoA → acetyl-CoA + tetracosanoyl-CoA  (peroxisome)

83. acyl-CoA oxidase (tetracosanoyl-CoA), EC 1.3.3.6
   tetracosanoyl-CoA + oxygen → hydrogen peroxide + trans-tetracos-2-enoyl-CoA  (peroxisome)

84. 2-enoyl-CoA hydratase (3-hydroxytetracosanoyl-CoA), EC 4.2.1.17
   H2O + trans-tetracos-2-enoyl-CoA → (R)-3-hydroxytetracosanoyl-CoA  (peroxisome)

85. 3-hydroxyacyl-CoA dehydrogenase (3-oxotetracosanoyl-CoA), EC 1.1.1.35
   NAD + (R)-3-hydroxytetracosanoyl-CoA → H+ + NADH + 3-oxotetracosanoyl-CoA  (peroxisome)

86. acetyl-CoA C-acyltransferase (docosanoyl-CoA), EC 2.3.1.16
   CoA + 3-oxotetracosanoyl-CoA → acetyl-CoA + docosanoyl-CoA  (peroxisome)

87. acyl-CoA oxidase (docosanoyl-CoA), EC 1.3.3.6
   oxygen + docosanoyl-CoA → hydrogen peroxide + trans-docos-2-enoyl-CoA  (peroxisome)

88. 2-enoyl-CoA hydratase (3-hydroxydocosanoyl-CoA), EC 4.2.1.17
   H2O + trans-docos-2-enoyl-CoA → (R)-3-hydroxydocosanoyl-CoA  (peroxisome)

89. 3-hydroxyacyl-CoA dehydrogenase (3-oxodocosanoyl-CoA), EC 1.1.1.35
   NAD + (R)-3-hydroxydocosanoyl-CoA → H+ + NADH + 3-oxodocosanoyl-CoA  (peroxisome)

90. acetyl-CoA C-acyltransferase (icosanoyl-CoA), EC 2.3.1.16
   CoA + 3-oxodocosanoyl-CoA → acetyl-CoA + icosanoyl-CoA  (peroxisome)

91. acyl-CoA oxidase (icosanoyl-CoA), EC 1.3.3.6
   oxygen + icosanoyl-CoA → hydrogen peroxide + trans-icos-2-enoyl-CoA  (peroxisome)

92. 2-enoyl-CoA hydratase (3-hydroxyicosanoyl-CoA), EC 4.2.1.17
   H2O + trans-icos-2-enoyl-CoA → (R)-3-hydroxyicosanoyl-CoA  (peroxisome)

93. 3-hydroxyacyl-CoA dehydrogenase (3-oxoicosanoyl-CoA), EC 1.1.1.35
   NAD + (R)-3-hydroxyicosanoyl-CoA → H+ + NADH + 3-oxoicosanoyl-CoA  (peroxisome)

94. acetyl-CoA C-acyltransferase (stearoyl-CoA), EC 2.3.1.16
   CoA + 3-oxoicosanoyl-CoA → acetyl-CoA + stearoyl-CoA  (peroxisome)

95. glutaryl-CoA dehydrogenase
   FAD + glutaryl-CoA → CO2 + FADH2 + crotonoyl-CoA  (mitochondrion)